A KEGG organism pathway
Organism: Bacillus cereus FT9 (Prokaryotes > Bacteria > Bacilli > Bacillus)
The steps and any description are KEGG's general ones. This genome's genes are matched to them by orthology.

Interactions and regulation (reference wiring, genes placed by orthology)
- Key: -> activation, -| inhibition, => induced expression, =| repressed expression, --- binding, -+- dissociation, ..> indirect effect, -/- lost interaction, ... state change.
- BcrFT9_03461 [iscS]/BcrFT9_03685 [iscS] -> BcrFT9_01337 [TST]
- BcrFT9_03461 [iscS]/BcrFT9_03685 [iscS] -> BcrFT9_00721 [tusA]
- BcrFT9_02717 [moaD]/BcrFT9_03750 [moaD] --- BcrFT9_03753 [moeB]/BcrFT9_02720 [moeB]
- BcrFT9_02717 [moaD]/BcrFT9_03750 [moaD] -> BcrFT9_02718 [MOCS2B]/BcrFT9_03751 [MOCS2B]
- BcrFT9_03461 [iscS]/BcrFT9_03685 [iscS] -> BcrFT9_03753 [moeB]/BcrFT9_02720 [moeB]
- BcrFT9_03461 [iscS]/BcrFT9_03685 [iscS] -> BcrFT9_03684 [thiI]
- BcrFT9_03684 [thiI] --- BcrFT9_00682 [thiF]
- BcrFT9_00680 [thiS] -> BcrFT9_00682 [thiF]

Genes
- BcrFT9_03461: Cysteine desulfurase [K04487; EC 2.8.1.7]
- BcrFT9_03685: Cysteine desulfurase [K04487; EC 2.8.1.7]
- BcrFT9_01337: Thiosulfate sulfurtransferase, rhodanese [K01011; EC 2.8.1.1, 2.8.1.2]
- BcrFT9_00721: Rhodanese-like domain protein [K04085; EC 2.8.1.-]
- BcrFT9_03460: tRNA-specific 2-thiouridylase MnmA [K00566; EC 2.8.1.13]
- BcrFT9_02718: molybdopterin converting factor, subunit 2 [K03635; EC 2.8.1.12]
- BcrFT9_03751: molybdopterin converting factor, large subunit (subunit 2) [K03635; EC 2.8.1.12]
- BcrFT9_02722: Molybdenum cofactor biosynthesis protein MoaA [K03639; EC 4.1.99.22]
- BcrFT9_02717: Molybdenum cofactor biosynthesis protein MoaD [K03636]
- BcrFT9_03750: molybdopterin converting factor, subunit 1 [K03636]
- BcrFT9_03753: Molybdopterin biosynthesis protein MoeB [K21029; EC 2.7.7.80]
- BcrFT9_02720: Molybdopterin biosynthesis protein MoeB [K21029; EC 2.7.7.80]
- BcrFT9_03752: molybdenum cofactor biosynthesis protein C [K03637; EC 4.6.1.17]
- BcrFT9_03684: tRNA S(4)U 4-thiouridine synthase (former ThiI) [K03151; EC 2.8.1.4]
- BcrFT9_00680: sulfur carrier protein ThiS [K03154]
- BcrFT9_00682: Sulfur carrier protein adenylyltransferase ThiF [K03148; EC 2.7.7.73]

This pathway is Sulfur relay system - Bacillus cereus FT9.
KEGG pathway bcef04122
Class: Genetic Information Processing > Folding, sorting and degradation
